Valine, leucine and isoleucine biosynthesis in Streptomyces coelicolor A3(2)
Subsystem of modelS_change_2_remove_GLUN_reaction_120917 (tjasakumelj/gem_sco), a genome-scale metabolic model of Streptomyces coelicolor A3(2). It holds 4 reactions and 2 genes.
The model file names no subsystems; reactions are grouped by the subsystem or pathway that their identifiers have in BiGG, VMH, KEGG or MetaCyc, so a group may be only a fragment of its pathway.

1. (R)-2,3-Dihydroxy-3-methylbutanoate:NADP+ oxidoreductase (isomerizing) (R04440)
   Nicotinamide adenine dinucleotide phosphate + (R)-2,3-Dihydroxy-3-methylbutanoate ⇌ Nicotinamide adenine dinucleotide phosphate - reduced + H+ + 3-Hydroxy-3-methyl-2-oxobutanoic acid  (cytoplasm)
   Genes: SCO5514 and SCO7154

2. (S)-2-Acetolactate methylmutase (R05071)
   (S)-2-Acetolactate ⇌ 3-Hydroxy-3-methyl-2-oxobutanoic acid  (cytoplasm)
   Genes: SCO5514 and SCO7154

3. (S)-2-Aceto-2-hydroxybutanoate:NADP+ oxidoreductase (isomerizing) (R05069)
   (S)-2-Aceto-2-hydroxybutanoate ⇌ (R)-3-Hydroxy-3-methyl-2-oxopentanoate  (cytoplasm)
   Genes: SCO5514 and SCO7154

4. (R)-2,3-Dihydroxy-3-methylpentanoate:NADP+ oxidoreductase (isomerizing) (R05068)
   Nicotinamide adenine dinucleotide phosphate + (R)-2,3-Dihydroxy-3-methylpentanoate ⇌ Nicotinamide adenine dinucleotide phosphate - reduced + H+ + (R)-3-Hydroxy-3-methyl-2-oxopentanoate  (cytoplasm)
   Genes: SCO5514 and SCO7154

Genes: SCO5514, SCO7154